One subsystem of AGORA2 Yersinia enterocolitica IP 10393, a genome-scale metabolic model of Yersinia enterocolitica IP 10393, version 2.01: 207 reactions and 72 genes (part 1 of 2).

1. Acetyl-CoA:1-alkyl-sn-glycero-3-phosphate 2-O-acetyltransferase
   1-alkyl-sn-glycerol 3-phosphate(1-) + Acetyl-CoA + H+ ⇌ 2-Acetyl-1-alkyl-sn-glycero-3-phosphate + CoA  (cytosol)
   Genes: WP_005161241.1 or D322_RS11855

2. 14-methyl-hexa-decanoyl-ACP[acyl-carrier-protein] transferase, EC 2.3.1.180
   14-methyl-hexa-decanoyl-ACP + CoA ⇌ acyl carrier protein + fa12coa,Anteiso-C17:0 CoA Anteisoheptadecanoyl-CoA  (cytosol)
   Genes: WP_005157943.1 or D322_RS09000

3. 2-methylbutanoyl-CoA[acyl-carrier-protein] transferase, EC 2.3.1.180
   2-methylbutanoyl-CoA(4-) + acyl carrier protein ⇌ 2-methylbutanoyl-ACP,2-methylbutyryl-ACP + CoA  (cytosol)
   Genes: D322_RS09000 or WP_005157943.1

4. 12-methyl-tetra-decanoyl-ACP[acyl-carrier-protein] transferase, EC 2.3.1.180
   12-methyl-tetra-decanoyl-ACP + CoA ⇌ acyl carrier protein + fa4coa,Anteiso-C15:0 CoA Anteisopentadecanoyl-CoA  (cytosol)
   Genes: WP_005157943.1 or D322_RS09000

5. 2-methylpropionyl-CoA[acyl-carrier-protein] transferase, EC 2.3.1.180
   acyl carrier protein + isobutyryl-CoA(4-) ⇌ 2-methylpropionyl-ACP,isobutyryl-ACP + CoA  (cytosol)
   Genes: D322_RS09000 or WP_005157943.1

6. 14-methyl-pentadecanoyl-ACP[acyl-carrier-protein] transferase, EC 2.3.1.180
   14-methyl-pentadecanoyl-ACP + CoA ⇌ acyl carrier protein + fa6coa,Iso-C16:0 CoA Isohexadecanoyl-CoA  (cytosol)
   Genes: WP_005157943.1 or D322_RS09000

7. 15-methyl-hexa-decanoyl-ACP[acyl-carrier-protein] transferase, EC 2.3.1.180
   15-methyl-hexa-decanoyl-ACP + CoA ⇌ acyl carrier protein + fa11coa, Iso-C17:0 CoA Isoheptadecanoyl-CoA  (cytosol)
   Genes: WP_005157943.1 or D322_RS09000

8. 13-methyl-tetra-decanoyl-ACP[acyl-carrier-protein] transferase, EC 2.3.1.180
   13-methyl-tetra-decanoyl-ACP + CoA ⇌ acyl carrier protein + fa3coa,Iso-C15:0 CoA Isopentadecanoyl-CoA  (cytosol)
   Genes: D322_RS09000 or WP_005157943.1

9. 12-methyl-tridecanoyl-ACP[acyl-carrier-protein] transferase, EC 2.3.1.180
   12-methyl-tridecanoyl-ACP + CoA ⇌ acyl carrier protein + fa1coa,Iso-C14:0 CoA Isotetradecanoyl-CoA  (cytosol)
   Genes: WP_005157943.1 or D322_RS09000

10. 3-methylbutanoyl-CoA[acyl-carrier-protein] transferase, EC 2.3.1.180
   acyl carrier protein + Isovaleryl-CoA ⇌ 3-methylbutanoyl-ACP,isovaleryl-ACP + CoA  (cytosol)
   Genes: D322_RS09000 or WP_005157943.1

11. hexadecanoyl-ACP[acyl-carrier-protein] transferase, EC 2.3.1.180
   CoA + Palmitoyl-ACP (n-C16:0ACP) ⇌ acyl carrier protein + Palmitoyl-CoA (n-C16:0CoA)  (cytosol)
   Genes: WP_005157943.1 or D322_RS09000

12. stearyl-ACP[acyl-carrier-protein] transferase, EC 2.3.1.180
   CoA + Octadecanoyl-ACP (n-C18:0ACP) ⇌ acyl carrier protein + Stearoyl-CoA (n-C18:0CoA)  (cytosol)
   Genes: WP_005157943.1 or D322_RS09000

13. tetradecanoyl-ACP[acyl-carrier-protein] transferase, EC 2.3.1.180
   CoA + Myristoyl-ACP (n-C14:0ACP) ⇌ acyl carrier protein + Tetradecanoyl-CoA (n-C14:0CoA)  (cytosol)
   Genes: D322_RS09000 or WP_005157943.1

14. myristoyl-1-acylglycerol-3-phosphate O-acyltransferase, EC 2.3.1.51
   1-tetradecanoyl-sn-glycerol 3-phosphate + Tetradecanoyl-CoA (n-C14:0CoA) → CoA + 1,2-ditetradecanoyl-sn-glycerol 3-phosphate  (cytosol)
   Genes: WP_005160762.1 or D322_RS04575

15. CDP-diacylglycerol synthetase (n-C14:0), EC 2.7.7.41
   CTP + H+ + 1,2-ditetradecanoyl-sn-glycerol 3-phosphate → CDP-1,2-ditetradecanoylglycerol + Diphosphate  (cytosol)
   Genes: D322_RS18545 or WP_005164047.1

16. CDP-Diacylglycerol pyrophostatase (n-C14:0), EC 3.6.1.26
   CDP-1,2-ditetradecanoylglycerol + H2O → CMP + 2 H+ + 1,2-ditetradecanoyl-sn-glycerol 3-phosphate  (cytosol)
   Genes: D322_RS13225

17. Phosphatidylglycerol synthase (n-C14:0), EC 2.7.8.5
   CDP-1,2-ditetradecanoylglycerol + Glycerol 3-phosphate → CMP + H+ + Phosphatidylglycerophosphate (ditetradecanoyl, n-C14:0)  (cytosol)
   Genes: D322_RS14810 or WP_005160174.1

18. phosphatidylglycerol phosphate phosphatase (n-C14:0), EC 3.1.3.27
   H2O + Phosphatidylglycerophosphate (ditetradecanoyl, n-C14:0) → Phosphatidylglycerol (ditetradecanoyl, n-C14:0) + phosphate  (cytosol)
   Genes: (WP_005166509.1 or D322_RS06265) or (D322_RS11145 or WP_005165842.1)

19. myristoyl-cardiolipin synthase, EC 2.7.8.-
   2 Phosphatidylglycerol (ditetradecanoyl, n-C14:0) ⇌ cardiolipin (tetratetradecanoyl, n-C14:0) + Glycerol  (cytosol)
   Genes: D322_RS11305

20. palmitoyl-cardiolipin synthase, EC 2.7.8.-
   2 Phosphatidylglycerol (dihexadecanoyl, n-C16:0) ⇌ cardiolipin (tetrahexadecanoyl, n-C16:0) + Glycerol  (cytosol)
   Genes: D322_RS11305

21. stearoyl-cardiolipin synthase, EC 2.7.8.-
   2 Phosphatidylglycerol (dioctadecanoyl, n-C18:0) ⇌ cardiolipin (tetraoctadecanoyl, n-C18:0) + Glycerol  (cytosol)
   Genes: D322_RS11305

22. anteisopentadecanoyl-cardiolipin synthase, EC 2.7.8.-
   2 Phosphatidylglycerol (12-methyl-tetradecanoyl, anteiso-C15) ⇌ cardiolipin (12-methyl-tetradecanoyl, anteiso-C15) + Glycerol  (cytosol)
   Genes: D322_RS11305

23. anteisoheptadecanoyl-cardiolipin synthase, EC 2.7.8.-
   2 Phosphatidylglycerol (14-methyl-hexadecanoyl, anteiso-C17) ⇌ cardiolipin (14-methyl-hexadecanoyl, anteiso-C17) + Glycerol  (cytosol)
   Genes: D322_RS11305

24. isotetradecanoyl-cardiolipin synthase, EC 2.7.8.-
   2 Phosphatidylglycerol (12-methyltridecanoyl, iso-C14) ⇌ cardiolipin (12-methyl-tridecanoyl, iso-C14) + Glycerol  (cytosol)
   Genes: D322_RS11305

25. isopentadecanoyl-cardiolipin synthase, EC 2.7.8.-
   2 Phosphatidylglycerol (13-methyltetradecanoyl, iso-C15) ⇌ cardiolipin (13-methyl-tetradecanoyl, iso-C15) + Glycerol  (cytosol)
   Genes: D322_RS11305

26. isohexadecanoyl-cardiolipin synthase, EC 2.7.8.-
   2 Phosphatidylglycerol (14-methylpentadecanoyl, iso-C16) ⇌ cardiolipin (14-methyl-pentadecanoyl, iso-C16) + Glycerol  (cytosol)
   Genes: D322_RS11305

27. isoheptadecanoyl-cardiolipin synthase, EC 2.7.8.-
   2 Phosphatidylglycerol (15-methyl-hexadecanoyl, iso-C17) ⇌ cardiolipin (15-methyl-hexadecanoyl, iso-C17) + Glycerol  (cytosol)
   Genes: D322_RS11305

28. Glycerol dehydrogenase, EC 1.1.1.6
   Glycerol + NAD+ → glycerone + H+ + NADH  (cytosol)
   Genes: (D322_RS08145 or WP_005159135.1 or D322_RS03130) or (WP_005159135.1 or D322_RS08145 or D322_RS03130)

29. Glycerol Kinase, EC 2.7.1.30
   ATP + Glycerol → ADP + Glycerol 3-phosphate + H+  (cytosol)
   Genes: WP_005163879.1 or D322_RS01430

30. glycerol-3-phosphate acyltransferase (C12:0), EC 2.3.1.15
   Dodecanoyl-ACP (n-C12:0ACP) + Glycerol 3-phosphate → 1-acyl-sn-glycerol 3-phosphate(2-) + acyl carrier protein  (cytosol)
   Genes: (D322_RS14070 or WP_005160822.1) or (D322_RS08990 and D322_RS04690)

31. 1-tetradecanoyl-sn-glycerol 3-phosphate O-acyltransferase (n-C12:0), EC 2.3.1.51
   1-acyl-sn-glycerol 3-phosphate(2-) + Dodecanoyl-ACP (n-C12:0ACP) → acyl carrier protein + 1,2-didodecanoyl-sn-glycerol 3-phosphate  (cytosol)
   Genes: WP_005160762.1 or D322_RS04575

32. CDP-diacylglycerol synthetase (n-C12:0), EC 2.7.7.41
   CTP + H+ + 1,2-didodecanoyl-sn-glycerol 3-phosphate → CDP-1,2-didodecanoylglycerol + Diphosphate  (cytosol)
   Genes: D322_RS18545 or WP_005164047.1

33. CDP-Diacylglycerol pyrophostatase (n-C12:0), EC 3.6.1.26
   CDP-1,2-didodecanoylglycerol + H2O → CMP + 2 H+ + 1,2-didodecanoyl-sn-glycerol 3-phosphate  (cytosol)
   Genes: D322_RS13225

34. Phosphatidylglycerol synthase (n-C12:0), EC 2.7.8.5
   CDP-1,2-didodecanoylglycerol + Glycerol 3-phosphate → CMP + H+ + Phosphatidylglycerophosphate (didodecanoyl, n-C12:0)  (cytosol)
   Genes: WP_005160174.1 or D322_RS14810

35. phosphatidylglycerol phosphate phosphatase (n-C14:0), EC 3.1.3.27
   H2O + Phosphatidylglycerophosphate (didodecanoyl, n-C12:0) → Phosphatidylglycerol (didodecanoyl, n-C12:0) + phosphate  (cytosol)
   Genes: (WP_005166509.1 or D322_RS06265) or (D322_RS11145 or WP_005165842.1)

36. Phosphatidylserine syntase (n-C12:0), EC 2.7.8.8
   CDP-1,2-didodecanoylglycerol + L-serine → CMP + H+ + phosphatidylserine (didodecanoyl, n-C12:0)  (cytosol)
   Genes: D322_RS05775

37. Phosphatidylserine decarboxylase (n-C12:0), EC 4.1.1.65
   H+ + phosphatidylserine (didodecanoyl, n-C12:0) → CO2 + phosphatidylethanolamine (didodecanoyl, n-C12:0)  (cytosol)
   Genes: D322_RS00565 or WP_005156446.1

38. Lysophospholipase L1 (2-acylglycerophosphotidate, n-C12:0), EC 3.1.1.5
   1-acyl-sn-glycerol 3-phosphate(2-) + H2O → laurate + Glycerol 3-phosphate + H+  (cytosol)
   Genes: WP_005166224.1 or D322_RS14675

39. glycerol-3-phosphate acyltransferase (C14:0), EC 2.3.1.15
   Glycerol 3-phosphate + Myristoyl-ACP (n-C14:0ACP) → 1-tetradecanoyl-sn-glycerol 3-phosphate + acyl carrier protein  (cytosol)
   Genes: (WP_005160822.1 or D322_RS14070) or (D322_RS08990 and D322_RS04690)

40. 1-tetradecanoyl-sn-glycerol 3-phosphate O-acyltransferase (n-C14:0), EC 2.3.1.51
   1-tetradecanoyl-sn-glycerol 3-phosphate + Myristoyl-ACP (n-C14:0ACP) → acyl carrier protein + 1,2-ditetradecanoyl-sn-glycerol 3-phosphate  (cytosol)
   Genes: WP_005160762.1 or D322_RS04575

41. Lysophospholipase L1 (2-acylglycerophosphotidate, n-C14:0), EC 3.1.1.5
   1-tetradecanoyl-sn-glycerol 3-phosphate + H2O → Glycerol 3-phosphate + H+ + tetradecanoate (n-C14:0)  (cytosol)
   Genes: D322_RS14675 or WP_005166224.1

42. glycerol-3-phosphate acyltransferase (C14:1), EC 2.3.1.15
   Glycerol 3-phosphate + cis-tetradec-7-enoyl-[acyl-carrier protein] (n-C14:1) → 1-tetradec-7-enoyl-sn-glycerol 3-phosphate + acyl carrier protein  (cytosol)
   Genes: (WP_005160822.1 or D322_RS14070) or (D322_RS04690 and D322_RS08990)

43. 1-tetradec-7-enoyl-sn-glycerol 3-phosphate O-acyltransferase (n-C14:1), EC 2.3.1.51
   1-tetradec-7-enoyl-sn-glycerol 3-phosphate + cis-tetradec-7-enoyl-[acyl-carrier protein] (n-C14:1) → acyl carrier protein + 1,2-ditetradec-7-enoyl-sn-glycerol 3-phosphate  (cytosol)
   Genes: D322_RS04575 or WP_005160762.1

44. CDP-diacylglycerol synthetase (n-C14:1), EC 2.7.7.41
   CTP + H+ + 1,2-ditetradec-7-enoyl-sn-glycerol 3-phosphate → CDP-1,2-ditetradec-7-enoylglycerol + Diphosphate  (cytosol)
   Genes: WP_005164047.1 or D322_RS18545

45. CDP-Diacylglycerol pyrophostatase (n-C14:1), EC 3.6.1.26
   CDP-1,2-ditetradec-7-enoylglycerol + H2O → CMP + 2 H+ + 1,2-ditetradec-7-enoyl-sn-glycerol 3-phosphate  (cytosol)
   Genes: D322_RS13225

46. Phosphatidylglycerol synthase (n-C14:1), EC 2.7.8.5
   CDP-1,2-ditetradec-7-enoylglycerol + Glycerol 3-phosphate → CMP + H+ + Phosphatidylglycerophosphate (ditetradec-7-enoyl, n-C14:1)  (cytosol)
   Genes: D322_RS14810 or WP_005160174.1

47. phosphatidylglycerol phosphate phosphatase (n-C14:1), EC 3.1.3.27
   H2O + Phosphatidylglycerophosphate (ditetradec-7-enoyl, n-C14:1) → Phosphatidylglycerol (ditetradec-7-enoyl, n-C14:1) + phosphate  (cytosol)
   Genes: (WP_005166509.1 or D322_RS06265) or (WP_005165842.1 or D322_RS11145)

48. Phosphatidylserine syntase (n-C14:1), EC 2.7.8.8
   CDP-1,2-ditetradec-7-enoylglycerol + L-serine → CMP + H+ + phosphatidylserine (ditetradec-7-enoyl, n-C14:1)  (cytosol)
   Genes: D322_RS05775

49. Phosphatidylserine decarboxylase (n-C14:1), EC 4.1.1.65
   H+ + phosphatidylserine (ditetradec-7-enoyl, n-C14:1) → CO2 + phosphatidylethanolamine (ditetradec-7-enoyl, n-C14:1)  (cytosol)
   Genes: D322_RS00565 or WP_005156446.1

50. Lysophospholipase L1 (2-acylglycerophosphotidate, n-C14:1), EC 3.1.1.5
   1-tetradec-7-enoyl-sn-glycerol 3-phosphate + H2O → Glycerol 3-phosphate + H+ + tetradecenoate (n-C14:1)  (cytosol)
   Genes: D322_RS14675 or WP_005166224.1

51. glycerol-3-phosphate acyltransferase (C16:0), EC 2.3.1.15
   Glycerol 3-phosphate + Palmitoyl-ACP (n-C16:0ACP) → 1-hexadecanoyl-sn-glycerol 3-phosphate + acyl carrier protein  (cytosol)
   Genes: (D322_RS14070 or WP_005160822.1) or (D322_RS04690 and D322_RS08990)

52. palmitoyl-1-acylglycerol-3-phosphate O-acyltransferase, EC 2.3.1.51
   1-hexadecanoyl-sn-glycerol 3-phosphate + Palmitoyl-CoA (n-C16:0CoA) → CoA + 1,2-dihexadecanoyl-sn-glycerol 3-phosphate  (cytosol)
   Genes: D322_RS04575 or WP_005160762.1

53. CDP-diacylglycerol synthetase (n-C16:0), EC 2.7.7.41
   CTP + H+ + 1,2-dihexadecanoyl-sn-glycerol 3-phosphate → CDP-1,2-dihexadecanoylglycerol + Diphosphate  (cytosol)
   Genes: WP_005164047.1 or D322_RS18545

54. CDP-Diacylglycerol pyrophostatase (n-C16:0), EC 3.6.1.26
   CDP-1,2-dihexadecanoylglycerol + H2O → CMP + 2 H+ + 1,2-dihexadecanoyl-sn-glycerol 3-phosphate  (cytosol)
   Genes: D322_RS13225

55. Phosphatidylglycerol synthase (n-C16:0), EC 2.7.8.5
   CDP-1,2-dihexadecanoylglycerol + Glycerol 3-phosphate → CMP + H+ + Phosphatidylglycerophosphate (dihexadecanoyl, n-C16:0)  (cytosol)
   Genes: WP_005160174.1 or D322_RS14810

56. phosphatidylglycerol phosphate phosphatase (n-C16:0), EC 3.1.3.27
   H2O + Phosphatidylglycerophosphate (dihexadecanoyl, n-C16:0) → Phosphatidylglycerol (dihexadecanoyl, n-C16:0) + phosphate  (cytosol)
   Genes: (D322_RS06265 or WP_005166509.1) or (D322_RS11145 or WP_005165842.1)

57. Phosphatidylserine syntase (n-C16:0), EC 2.7.8.8
   CDP-1,2-dihexadecanoylglycerol + L-serine → CMP + H+ + phosphatidylserine (dihexadecanoyl, n-C16:0)  (cytosol)
   Genes: D322_RS05775

58. Phosphatidylserine decarboxylase (n-C16:0), EC 4.1.1.65
   H+ + phosphatidylserine (dihexadecanoyl, n-C16:0) → CO2 + phosphatidylethanolamine (dihexadecanoyl, n-C16:0)  (cytosol)
   Genes: WP_005156446.1 or D322_RS00565

59. 1-hexadecanoyl-sn-glycerol 3-phosphate O-acyltransferase (n-C16:0), EC 2.3.1.51
   1-hexadecanoyl-sn-glycerol 3-phosphate + Palmitoyl-ACP (n-C16:0ACP) → acyl carrier protein + 1,2-dihexadecanoyl-sn-glycerol 3-phosphate  (cytosol)
   Genes: D322_RS04575 or WP_005160762.1

60. Lysophospholipase L1 (2-acylglycerophosphotidate, n-C16:0), EC 3.1.1.5
   1-hexadecanoyl-sn-glycerol 3-phosphate + H2O → Glycerol 3-phosphate + H+ + Hexadecanoate (n-C16:0)  (cytosol)
   Genes: D322_RS14675 or WP_005166224.1

61. glycerol-3-phosphate acyltransferase (C16:1), EC 2.3.1.15
   Glycerol 3-phosphate + cis-hexadec-9-enoyl-[acyl-carrier protein] (n-C16:1) → 1-hexadec-9-enoyl-sn-glycerol 3-phosphate + acyl carrier protein  (cytosol)
   Genes: (D322_RS14070 or WP_005160822.1) or (D322_RS04690 and D322_RS08990)

62. 1-hexadec-7-enoyl-sn-glycerol 3-phosphate O-acyltransferase (n-C16:1), EC 2.3.1.51
   1-hexadec-9-enoyl-sn-glycerol 3-phosphate + cis-hexadec-9-enoyl-[acyl-carrier protein] (n-C16:1) → acyl carrier protein + 1,2-dihexadec-9-enoyl-sn-glycerol 3-phosphate  (cytosol)
   Genes: WP_005160762.1 or D322_RS04575

63. CDP-diacylglycerol synthetase (n-C16:1), EC 2.7.7.41
   CTP + H+ + 1,2-dihexadec-9-enoyl-sn-glycerol 3-phosphate → CDP-1,2-dihexadec-9-enoylglycerol + Diphosphate  (cytosol)
   Genes: D322_RS18545 or WP_005164047.1

64. CDP-Diacylglycerol pyrophostatase (n-C16:1), EC 3.6.1.26
   CDP-1,2-dihexadec-9-enoylglycerol + H2O → CMP + 2 H+ + 1,2-dihexadec-9-enoyl-sn-glycerol 3-phosphate  (cytosol)
   Genes: D322_RS13225

65. Phosphatidylglycerol synthase (n-C16:1), EC 2.7.8.5
   CDP-1,2-dihexadec-9-enoylglycerol + Glycerol 3-phosphate → CMP + H+ + Phosphatidylglycerophosphate (dihexadec-9-enoyl, n-C16:1)  (cytosol)
   Genes: D322_RS14810 or WP_005160174.1

66. phosphatidylglycerol phosphate phosphatase (n-C16:1), EC 3.1.3.27
   H2O + Phosphatidylglycerophosphate (dihexadec-9-enoyl, n-C16:1) → Phosphatidylglycerol (dihexadec-9-enoyl, n-C16:1) + phosphate  (cytosol)
   Genes: (WP_005166509.1 or D322_RS06265) or (WP_005165842.1 or D322_RS11145)

67. Phosphatidylserine syntase (n-C16:1), EC 2.7.8.8
   CDP-1,2-dihexadec-9-enoylglycerol + L-serine → CMP + H+ + phosphatidylserine (dihexadec-9-enoyl, n-C16:1)  (cytosol)
   Genes: D322_RS05775

68. Phosphatidylserine decarboxylase (n-C16:1), EC 4.1.1.65
   H+ + phosphatidylserine (dihexadec-9-enoyl, n-C16:1) → CO2 + phosphatidylethanolamine (dihexadec-9enoyl, n-C16:1)  (cytosol)
   Genes: WP_005156446.1 or D322_RS00565

69. Lysophospholipase L1 (2-acylglycerophosphotidate, n-C16:1), EC 3.1.1.5
   1-hexadec-9-enoyl-sn-glycerol 3-phosphate + H2O → Glycerol 3-phosphate + H+ + Hexadecenoate (n-C16:1)  (cytosol)
   Genes: D322_RS14675 or WP_005166224.1

70. glycerol-3-phosphate acyltransferase (C18:0), EC 2.3.1.15
   Glycerol 3-phosphate + Octadecanoyl-ACP (n-C18:0ACP) → 1-octadecanoyl-sn-glycerol 3-phosphate + acyl carrier protein  (cytosol)
   Genes: (D322_RS14070 or WP_005160822.1) or (D322_RS04690 and D322_RS08990)

71. stearoyl-1-acylglycerol-3-phosphate O-acyltransferase, EC 2.3.1.51
   1-octadecanoyl-sn-glycerol 3-phosphate + Stearoyl-CoA (n-C18:0CoA) → CoA + 1,2-dioctadecanoyl-sn-glycerol 3-phosphate  (cytosol)
   Genes: WP_005160762.1 or D322_RS04575

72. CDP-diacylglycerol synthetase (n-C18:0), EC 2.7.7.41
   CTP + H+ + 1,2-dioctadecanoyl-sn-glycerol 3-phosphate → CDP-1,2-dioctadecanoylglycerol + Diphosphate  (cytosol)
   Genes: D322_RS18545 or WP_005164047.1

73. CDP-Diacylglycerol pyrophostatase (n-C18:0), EC 3.6.1.26
   CDP-1,2-dioctadecanoylglycerol + H2O → CMP + 2 H+ + 1,2-dioctadecanoyl-sn-glycerol 3-phosphate  (cytosol)
   Genes: D322_RS13225

74. Phosphatidylglycerol synthase (n-C18:0), EC 2.7.8.5
   CDP-1,2-dioctadecanoylglycerol + Glycerol 3-phosphate → CMP + H+ + Phosphatidylglycerophosphate (dioctadecanoyl, n-C18:0)  (cytosol)
   Genes: D322_RS14810 or WP_005160174.1

75. phosphatidylglycerol phosphate phosphatase (n-C18:0), EC 3.1.3.27
   H2O + Phosphatidylglycerophosphate (dioctadecanoyl, n-C18:0) → Phosphatidylglycerol (dioctadecanoyl, n-C18:0) + phosphate  (cytosol)
   Genes: (WP_005166509.1 or D322_RS06265) or (WP_005165842.1 or D322_RS11145)

76. Phosphatidylserine syntase (n-C18:0), EC 2.7.8.8
   CDP-1,2-dioctadecanoylglycerol + L-serine → CMP + H+ + phosphatidylserine (dioctadecanoyl, n-C18:0)  (cytosol)
   Genes: D322_RS05775

77. Phosphatidylserine decarboxylase (n-C18:0), EC 4.1.1.65
   H+ + phosphatidylserine (dioctadecanoyl, n-C18:0) → CO2 + phosphatidylethanolamine (dioctadecanoyl, n-C18:0)  (cytosol)
   Genes: D322_RS00565 or WP_005156446.1

78. 1-octadecanoyl-sn-glycerol 3-phosphate O-acyltransferase (n-C18:0), EC 2.3.1.51
   1-octadecanoyl-sn-glycerol 3-phosphate + Octadecanoyl-ACP (n-C18:0ACP) → acyl carrier protein + 1,2-dioctadecanoyl-sn-glycerol 3-phosphate  (cytosol)
   Genes: D322_RS04575 or WP_005160762.1

79. Lysophospholipase L1 (2-acylglycerophosphotidate, n-C18:0), EC 3.1.1.5
   1-octadecanoyl-sn-glycerol 3-phosphate + H2O → Glycerol 3-phosphate + H+ + octadecanoate (n-C18:0)  (cytosol)
   Genes: D322_RS14675 or WP_005166224.1

80. glycerol-3-phosphate acyltransferase (C18:1), EC 2.3.1.15
   Glycerol 3-phosphate + cis-octadec-11-enoyl-[acyl-carrier protein] (n-C18:1) → 1-octadec-11-enoyl-sn-glycerol 3-phosphate + acyl carrier protein  (cytosol)
   Genes: (WP_005160822.1 or D322_RS14070) or (D322_RS08990 and D322_RS04690)

81. 1-octadec-7-enoyl-sn-glycerol 3-phosphate O-acyltransferase (n-C18:1), EC 2.3.1.51
   1-octadec-11-enoyl-sn-glycerol 3-phosphate + cis-octadec-11-enoyl-[acyl-carrier protein] (n-C18:1) → acyl carrier protein + 1,2-dioctadec-11-enoyl-sn-glycerol 3-phosphate  (cytosol)
   Genes: D322_RS04575 or WP_005160762.1

82. CDP-diacylglycerol synthetase (n-C18:1), EC 2.7.7.41
   CTP + H+ + 1,2-dioctadec-11-enoyl-sn-glycerol 3-phosphate → CDP-1,2-dioctadec-11-enoylglycerol + Diphosphate  (cytosol)
   Genes: D322_RS18545 or WP_005164047.1

83. CDP-Diacylglycerol pyrophostatase (n-C18:1), EC 3.6.1.26
   CDP-1,2-dioctadec-11-enoylglycerol + H2O → CMP + 2 H+ + 1,2-dioctadec-11-enoyl-sn-glycerol 3-phosphate  (cytosol)
   Genes: D322_RS13225

84. Phosphatidylglycerol synthase (n-C18:1), EC 2.7.8.5
   CDP-1,2-dioctadec-11-enoylglycerol + Glycerol 3-phosphate → CMP + H+ + Phosphatidylglycerophosphate (dioctadec-11-enoyl, n-C18:1)  (cytosol)
   Genes: D322_RS14810 or WP_005160174.1

85. phosphatidylglycerol phosphate phosphatase (n-C18:1), EC 3.1.3.27
   H2O + Phosphatidylglycerophosphate (dioctadec-11-enoyl, n-C18:1) → Phosphatidylglycerol (dioctadec-11-enoyl, n-C18:1) + phosphate  (cytosol)
   Genes: (WP_005166509.1 or D322_RS06265) or (WP_005165842.1 or D322_RS11145)

86. Phosphatidylserine syntase (n-C18:1), EC 2.7.8.8
   CDP-1,2-dioctadec-11-enoylglycerol + L-serine → CMP + H+ + phosphatidylserine (dioctadec-11-enoyl, n-C18:1)  (cytosol)
   Genes: D322_RS05775

87. Phosphatidylserine decarboxylase (n-C18:1), EC 4.1.1.65
   H+ + phosphatidylserine (dioctadec-11-enoyl, n-C18:1) → CO2 + phosphatidylethanolamine (dioctadec-11-enoyl, n-C18:1)  (cytosol)
   Genes: D322_RS00565 or WP_005156446.1

88. Lysophospholipase L1 (2-acylglycerophosphotidate, n-C18:1), EC 3.1.1.5
   1-octadec-11-enoyl-sn-glycerol 3-phosphate + H2O → Glycerol 3-phosphate + H+ + octadecenoate (n-C18:1)  (cytosol)
   Genes: D322_RS14675 or WP_005166224.1

89. anteisopentadecanoyl-glycerol-3-phosphate O-acyltransferase, EC 2.3.1.15
   fa4coa,Anteiso-C15:0 CoA Anteisopentadecanoyl-CoA + Glycerol 3-phosphate + H+ → 1-anteisopentadecanoyl-sn-glycerol 3-phosphate (12-methyl-tetradecanoyl, anteiso-C15) + CoA  (cytosol)
   Genes: (D322_RS14070 or WP_005160822.1) or (D322_RS04690 and D322_RS08990)

90. anteisopentadecanoyl-1-acylglycerol-3-phosphate O-acyltransferase, EC 2.3.1.51
   1-anteisopentadecanoyl-sn-glycerol 3-phosphate (12-methyl-tetradecanoyl, anteiso-C15) + fa4coa,Anteiso-C15:0 CoA Anteisopentadecanoyl-CoA → CoA + H+ + 1,2-dianteisopentadecanoyl-sn-glycerol 3-phosphate (12-methyl-tetradecanoyl, anteiso-C15)  (cytosol)
   Genes: WP_005160762.1 or D322_RS04575

91. anteisopentadecanoyl-phosphatidate cytidylyltransferase, EC 2.7.7.41
   CTP + H+ + 1,2-dianteisopentadecanoyl-sn-glycerol 3-phosphate (12-methyl-tetradecanoyl, anteiso-C15) → CDP-1,2-dianteisopentadecanoylglycerol (12-methyl-tetradecanoyl, anteiso-C15) + Diphosphate  (cytosol)
   Genes: D322_RS18545 or WP_005164047.1

92. anteisopentadecanoyl-CDPdiacylglycerolsn-glycerol-3-phosphate 3-phosphatidyltransferase, EC 2.7.8.5
   CDP-1,2-dianteisopentadecanoylglycerol (12-methyl-tetradecanoyl, anteiso-C15) + Glycerol 3-phosphate → CMP + H+ + Phosphatidylglycerophosphate (12-methyl-tetradecanoyl, anteiso-C15)  (cytosol)
   Genes: D322_RS14810 or WP_005160174.1

93. anteisopentadecanoyl-Phosphatidylglycerophosphate phosphohydrolase, EC 3.1.3.27
   H2O + Phosphatidylglycerophosphate (12-methyl-tetradecanoyl, anteiso-C15) → Phosphatidylglycerol (12-methyl-tetradecanoyl, anteiso-C15) + phosphate  (cytosol)
   Genes: (WP_005166509.1 or D322_RS06265) or (D322_RS11145 or WP_005165842.1)

94. anteisopentadecanoyl-CDPdiacylglycerol-serine O-phosphatidyltransferase, EC 2.7.8.8
   CDP-1,2-dianteisopentadecanoylglycerol (12-methyl-tetradecanoyl, anteiso-C15) + L-serine → CMP + H+ + Phosphatidylserine (12-methyl-tetradecanoyl, anteiso-C15)  (cytosol)
   Genes: D322_RS05775

95. anteisopentadecanoyl-phosphatidylserine decarboxylase, EC 4.1.1.65
   H+ + Phosphatidylserine (12-methyl-tetradecanoyl, anteiso-C15) → CO2 + Phosphatidylethanolamine (12-methyl-tetradecanoyl, anteiso-C15)  (cytosol)
   Genes: WP_005156446.1 or D322_RS00565

96. anteisoheptadecanoyl-glycerol-3-phosphate O-acyltransferase, EC 2.3.1.15
   fa12coa,Anteiso-C17:0 CoA Anteisoheptadecanoyl-CoA + Glycerol 3-phosphate → 1-anteisoheptadecanoyl-sn-glycerol 3-phosphate (14-methyl-hexadecanoyl, anteiso-C17) + CoA  (cytosol)
   Genes: (D322_RS14070 or WP_005160822.1) or (D322_RS04690 and D322_RS08990)

97. anteisoheptadecanoyl-1-acylglycerol-3-phosphate O-acyltransferase, EC 2.3.1.51
   1-anteisoheptadecanoyl-sn-glycerol 3-phosphate (14-methyl-hexadecanoyl, anteiso-C17) + fa12coa,Anteiso-C17:0 CoA Anteisoheptadecanoyl-CoA → CoA + 1,2-dianteisoheptadecanoyl-sn-glycerol 3-phosphate (14-methyl-hexadecanoyl, anteiso-C17)  (cytosol)
   Genes: WP_005160762.1 or D322_RS04575

98. anteisoheptadecanoyl-phosphatidate cytidylyltransferase, EC 2.7.7.41
   CTP + H+ + 1,2-dianteisoheptadecanoyl-sn-glycerol 3-phosphate (14-methyl-hexadecanoyl, anteiso-C17) → CDP-1,2-dianteisoheptadecanoylglycerol (14-methyl-hexadecanoyl, anteiso-C17) + Diphosphate  (cytosol)
   Genes: D322_RS18545 or WP_005164047.1

99. anteisoheptadecanoyl-CDPdiacylglycerolsn-glycerol-3-phosphate 3-phosphatidyltransferase, EC 2.7.8.5
   CDP-1,2-dianteisoheptadecanoylglycerol (14-methyl-hexadecanoyl, anteiso-C17) + Glycerol 3-phosphate → CMP + H+ + Phosphatidylglycerophosphate (14-methyl-hexadecanoyl, anteiso-C17)  (cytosol)
   Genes: WP_005160174.1 or D322_RS14810

100. anteisoheptadecanoyl-Phosphatidylglycerophosphate phosphohydrolase, EC 3.1.3.27
   H2O + Phosphatidylglycerophosphate (14-methyl-hexadecanoyl, anteiso-C17) → Phosphatidylglycerol (14-methyl-hexadecanoyl, anteiso-C17) + phosphate  (cytosol)
   Genes: (D322_RS06265 or WP_005166509.1) or (WP_005165842.1 or D322_RS11145)

101. anteisoheptadecanoyl-CDPdiacylglycerol-serine O-phosphatidyltransferase, EC 2.7.8.8
   CDP-1,2-dianteisoheptadecanoylglycerol (14-methyl-hexadecanoyl, anteiso-C17) + L-serine → CMP + H+ + Phosphatidylserine (14-methyl-hexadecanoyl, anteiso-C17)  (cytosol)
   Genes: D322_RS05775

102. anteisoheptadecanoyl-phosphatidylserine decarboxylase, EC 4.1.1.65
   H+ + Phosphatidylserine (14-methyl-hexadecanoyl, anteiso-C17) → CO2 + Phosphatidylethanolamine (14-methyl-hexadecanoyl, anteiso-C17)  (cytosol)
   Genes: D322_RS00565 or WP_005156446.1

103. isotetradecanoyl-glycerol-3-phosphate O-acyltransferase, EC 2.3.1.15
   Glycerol 3-phosphate + H+ + fa1coa,Iso-C14:0 CoA Isotetradecanoyl-CoA → 1-isotetradecanoyl-sn-glycerol 3-phosphate (12-methyl-tridecanoyl, iso-C14) + CoA  (cytosol)
   Genes: (WP_005160822.1 or D322_RS14070) or (D322_RS04690 and D322_RS08990)

104. isotetradecanoyl-1-acylglycerol-3-phosphate O-acyltransferase, EC 2.3.1.51
   1-isotetradecanoyl-sn-glycerol 3-phosphate (12-methyl-tridecanoyl, iso-C14) + fa1coa,Iso-C14:0 CoA Isotetradecanoyl-CoA → CoA + H+ + 1,2-diisotetradecanoyl-sn-glycerol 3-phosphate (12-methyl-tridecanoyl, iso-C14)  (cytosol)
   Genes: WP_005160762.1 or D322_RS04575

Subsystem: Glycerophospholipid metabolism